Pathway: Quorum sensing - Bdellovibrio sp. KM01
KEGG pathway bdk02024
Organism: Bdellovibrio sp. KM01 (Prokaryotes > Bacteria > Bdellovibrionota > Bdellovibrio)
The steps and any description are KEGG's general ones. This genome's genes are matched to them by orthology.
Class: Cellular Processes > Cellular community - prokaryotes

Quorum sensing (QS) is a regulatory system that allows bacteria to share information about cell density and adjust gene expression accordingly. All QS bacteria produce and release chemical signal molecules called autoinducers (AIs) that increase in concentration as a function of cell density. The most commonly studied AIs belong to one of the following three categories: acylated homoserine lactones, also referred to as AI-1, used by Gram-negative bacteria; peptide signals, used by Gram-positive bacteria; and AI-2, used by both Gram-negative and Gram-positive bacteria. QS can be divided into at least 4 steps: production of AIs by the bacterial cell; release of AIs, either actively or passively, into the surrounding environment; recognition of AIs by specific receptors; and leading to changes in gene regulation once they exceed a threshold concentration. The processes controlled by QS include virulence, competence, conjugation, antibiotic production, motility, sporulation, and biofilm formation.

Genes
* HW988_08975: response regulator [K07667]
* HW988_14990: ABC transporter substrate-binding protein [K01999]
* HW988_16680: ABC transporter substrate-binding protein [K01999]
* HW988_14985: branched-chain amino acid ABC transporter permease [K01997]
* HW988_16685: branched-chain amino acid ABC transporter permease [K01997]
* HW988_14980: branched-chain amino acid ABC transporter ATP-binding protein/permease [K01995, K01998]
* HW988_16690: branched-chain amino acid ABC transporter permease [K01998]
* HW988_16695: ABC transporter ATP-binding protein [K01995]
* HW988_14975: ABC transporter ATP-binding protein [K01996]
* HW988_16700: ABC transporter ATP-binding protein [K01996]
* HW988_03410: long-chain fatty acid--CoA ligase [K01897; EC 6.2.1.3]
* HW988_10640: AMP-binding protein [K01897; EC 6.2.1.3]
* HW988_05825: cyclic nucleotide-binding domain-containing protein [K10914]
* HW988_09230: cyclic nucleotide-binding domain-containing protein [K10914]
* HW988_17625: cyclic nucleotide-binding domain-containing protein [K10914]
* ribD (HW988_17290): bifunctional diaminohydroxyphosphoribosylaminopyrimidine deaminase/5-amino-6-(5-phosphoribosylamino)uracil reductase RibD [K11752; EC 3.5.4.26, 1.1.1.193]
* HW988_14830: efflux transporter outer membrane subunit [K18139]
* HW988_06950: TolC family protein [K18139]
* HW988_09745: peptide ABC transporter substrate-binding protein [K15580]
* HW988_05840: ABC transporter permease [K15581]
* HW988_05845: ABC transporter permease [K15582]
* HW988_05460: peptide ABC transporter substrate-binding protein [K02035]
* HW988_11035: peptide ABC transporter substrate-binding protein [K02035]
* HW988_11040: ABC transporter permease [K02033]
* HW988_11045: ABC transporter permease [K02034]
* HW988_11025: ABC transporter ATP-binding protein [K02031]
* HW988_14900: ABC transporter ATP-binding protein [K02031, K02032]
* HW988_11030: dipeptide ABC transporter ATP-binding protein [K02032]
* yidC (HW988_19050): membrane protein insertase YidC [K03217]
* secE (HW988_03910): preprotein translocase subunit SecE [K03073]
* secG (HW988_14110): preprotein translocase subunit SecG [K03075]
* secY (HW988_04065): preprotein translocase subunit SecY [K03076]
* yajC (HW988_08260): preprotein translocase subunit YajC [K03210]
* secA (HW988_01315): preprotein translocase subunit SecA [K03070; EC 7.4.2.8]
* ftsY (HW988_13475): signal recognition particle-docking protein FtsY [K03110]
* ffh (HW988_09120): signal recognition particle protein [K03106; EC 3.6.5.4]

Compounds on the reference map, across all species
Oxygen; Orthophosphate; Sulfate; Succinate semialdehyde; 4-Aminobutanoate; L-Noradrenaline; L-Adrenaline; L-Fucose; N-Butyryl-L-homoserine lactone; N-(3-Oxooctanoyl)homoserine lactone; N-Heptanoylhomoserine lactone; N-(3-Hydroxy-7-cis-tetradecenoyl)homoserine lactone; 2-Heptyl-3-hydroxy-quinolone; AI-2; 3',5'-Cyclic diGMP; CAI-1; N-Acyl-L-homoserine lactone; cis-11-Methyl-2-dodecenoic acid; 2-Heptyl-4(1H)-quinolone; N-(4-Coumaroyl)-L-homoserine lactone; (4S)-4-Hydroxy-5-phosphooxypentane-2,3-dione; N-(3-Hydroxybutanoyl)-L-homoserine lactone; N-Hexanoyl-L-homoserine lactone; N-(3-Oxohexanoyl)-L-homoserine lactone; N-Octanoyl-L-homoserine lactone; N-3-Hydroxyoctanoyl-L-homoserine lactone; N-3-Oxo-dodecanoyl-L-homoserine lactone; cis-2-Dodecenoic acid; AIP-1; CSP; CSP; Blp; SHP2; SHP3; cCF10; iCF10; cAD1; iAD1; ComX pheromone; PhrA pentapeptide; PhrC pentapeptide; PhrE pentapeptide; PhrF pentapeptide; PhrG pentapeptide; PhrH pentapeptide; PhrK pentapeptide; NprX peptide; PapR peptide; AIP-2; AIP-3; AIP-4; AgrD peptide; AgrD1 peptide; GBAP; R-THMF

Related pathways
* Flagellar assembly
